Fructose and mannose metabolism in Escherichia coli MP021017 10
Subsystem of AGORA2 Escherichia coli MP021017 10, a genome-scale metabolic model of Escherichia coli MP021017 10, version 2.01. It holds 28 reactions and 57 genes.

1. D-Fructose 2-phosphate phosphatase
   beta-D-Fructose 2-phosphate + H2O <-> D-Fructose + H+ + phosphate  (cytosol)
   Genes: WP_001301338.1

2. Hexokinase (D-Fructose:ATP), EC 2.7.1.1, 2.7.1.4
   ATP + D-Fructose -> ADP + D-Fructose 6-phosphate + H+  (cytosol)

3. ADP:D-fructose-6-phosphate 1-phosphotransferase
   ADP + D-Fructose 6-phosphate <-> AMP + D-Fructose 1,6-bisphosphate + H+  (cytosol)
   Genes: WP_000621656.1 or ECMP02101710_RS02680 or WP_001300603.1

4. mannitol-1-phosphate 5-dehydrogenase, EC 1.1.1.17
   D-Mannitol 1-phosphate + NAD+ <-> D-Fructose 6-phosphate + H+ + NADH  (cytosol)
   Genes: (WP_000645420.1 or WP_071525045.1 or WP_014640693.1 or ECMP02101710_RS03545 or WP_071524622.1 or WP_071597133.1 or WP_071524870.1 or WP_071528521.1) or (WP_071528521.1 or WP_014640693.1 or WP_071525045.1 or WP_000645420.1 or WP_071524870.1 or WP_071597133.1 or WP_071524622.1 or ECMP02101710_RS03545)

5. Mannose-6-Phosphate Isomerase, EC 5.3.1.8
   D-Mannose 6-phosphate <-> D-Fructose 6-phosphate  (cytosol)
   Genes: ECMP02101710_RS14365 or ECMP02101710_RS11625 or WP_001409884.1

6. sorbitol-6-phosphate dehydrogenase, EC 1.1.1.140
   NAD+ + D-Sorbitol 6-phosphate <-> D-Fructose 6-phosphate + H+ + NADH  (cytosol)
   Genes: ECMP02101710_RS08195 or ECMP02101710_RS08195

7. Ketohexokinase, EC 2.7.1.3
   ATP + D-Fructose -> ADP + D-Fructose 1-phosphate + H+  (cytosol)
   Genes: ECMP02101710_RS22505

8. D-Fructose 1-Phosphate D-Glyceraldehyde-3-Phosphate-Lyase, EC 4.1.2.13
   D-Fructose 1-phosphate <-> Dihydroxyacetone phosphate + D-Glyceraldehyde  (cytosol)
   Genes: (ECMP02101710_RS27460 or ECMP02101710_RS06990) or WP_000440781.1

9. L-fuculose 1-phosphate aldolase, EC 4.1.2.17
   L-Fuculose 1-phosphate <-> Dihydroxyacetone phosphate + (S)-lactaldehyde  (cytosol)
   Genes: ECMP02101710_RS07610 or ECMP02101710_RS05835

10. Rhamnulose-1-phosphate aldolase, EC 4.1.2.19
   L-Rhamnulose 1-phosphate <-> Dihydroxyacetone phosphate + (S)-lactaldehyde  (cytosol)
   Genes: ECMP02101710_RS01990 or WP_001411949.1

11. Triokinase, EC 2.7.1.28
   ATP + D-Glyceraldehyde -> ADP + Glyceraldehyde 3-phosphate + H+  (cytosol)
   Genes: WP_000706344.1 or ECMP02101710_RS19495

12. D-mannitol dehydrogenase, EC 1.1.1.67, 1.1.1.11
   D-Mannitol + NAD+ <-> D-Fructose + H+ + NADH  (cytosol)
   Genes: WP_001005232.1 or ECMP02101710_RS11450

13. xylose isomerase, EC 5.3.1.5
   D-glucose <-> D-Fructose  (cytosol)
   Genes: (ECMP02101710_RS03735 or WP_001397176.1 or WP_001428341.1) or (ECMP02101710_RS01430 or WP_001694425.1)

14. ATP:erythritol 4-phosphotransferase
   ATP + Erythritol <-> ADP + D-Erythritol 4-phosphate  (cytosol)
   Genes: ECMP02101710_RS01875 or WP_001694379.1

15. Fructose-2, 6-Bisphosphate 2-Phosphatase, EC 3.1.3.46
   beta-D-fructofuranose 2,6-bisphosphate(4-) + H2O -> D-Fructose 6-phosphate + phosphate  (cytosol)
   Genes: ECMP02101710_RS19630

16. L-fucose isomerase, EC 5.3.1.25
   L-fucose <-> L-fuculose  (cytosol)
   Genes: WP_000724153.1 or ECMP02101710_RS07600

17. L-fuculokinase, EC 2.7.1.51
   ATP + L-fuculose -> ADP + L-Fuculose 1-phosphate + H+  (cytosol)
   Genes: WP_001685426.1 or ECMP02101710_RS07595

18. Fucokinase, EC 2.7.1.52
   ATP + L-fucose -> ADP + L-Fucose 1-phosphate + H+  (cytosol)
   Genes: WP_000091263.1 or ECMP02101710_RS10980

19. Hexokinase (D-Mannose:ATP), EC 2.7.1.1, 2.7.1.7
   ATP + D-Mannose -> ADP + H+ + D-Mannose 6-phosphate  (cytosol)

20. Phosphomannomutase, EC 5.4.2.8
   D-Mannose 1-phosphate <-> D-Mannose 6-phosphate  (cytosol)
   Genes: ECMP02101710_RS11630

21. Mannose-1-Phosphate Guanylyltransferase (GDP), EC 2.7.7.22
   GDP + H+ + D-Mannose 1-phosphate -> GDP-alpha-D-mannose(2-) + phosphate  (cytosol)
   Genes: ECMP02101710_RS11625 or ECMP02101710_RS11625

22. GDP-D-Mannose Dehydratase, EC 4.2.1.47
   GDP-alpha-D-mannose(2-) -> GDP-4-dehydro-6-deoxy-alpha-D-mannose(2-) + H2O  (cytosol)
   Genes: ECMP02101710_RS11605 or WP_000048190.1

23. GDP-L-Fucose Synthase, EC 1.1.1.271
   GDP-4-dehydro-6-deoxy-alpha-D-mannose(2-) + H+ + NADPH -> GDP-L-fucose(2-) + NADP+  (cytosol)
   Genes: ECMP02101710_RS11610

24. Alpha-galactosidase (EC 3.2.1.22)
   H2O + mannotriose (beta-1,4) <-> D-Galactose + Melibiose  (cytosol)
   Genes: WP_000433621.1 or ECMP02101710_RS22615 or ECMP02101710_RS00980

25. mannitol 1 phosphatase
   H2O + D-Mannitol 1-phosphate -> D-Mannitol + phosphate  (cytosol)
   Genes: ECMP02101710_RS17300

26. L-rhamnose isomerase, EC 5.3.1.14
   L-Rhamnose <-> L-Rhamnulose  (cytosol)
   Genes: (WP_000211496.1 or ECMP02101710_RS01985) or (WP_000211496.1 or ECMP02101710_RS01985)

27. rhamnulokinase, EC 2.7.1.5
   ATP + L-Rhamnulose -> ADP + H+ + L-Rhamnulose 1-phosphate  (cytosol)
   Genes: WP_000144074.1 or ECMP02101710_RS01980

28. salicylaldehyde:NAD+ oxidoreductase
   H2O + NAD+ + Salicylaldehyde <-> 2 H+ + NADH + Salicylic acid, o-Hydroxybenzoic acid  (cytosol)
   Genes: WP_000799956.1 or ECMP02101710_RS04380 or WP_001410637.1

Genes: WP_000621656.1, ECMP02101710_RS02680, WP_001300603.1, WP_001301338.1, ECMP02101710_RS01875, WP_001694379.1, ECMP02101710_RS27460, ECMP02101710_RS06990, WP_000440781.1, ECMP02101710_RS19630, WP_000724153.1, ECMP02101710_RS07600, WP_001685426.1, ECMP02101710_RS07595, ECMP02101710_RS07610, ECMP02101710_RS05835, WP_000091263.1, ECMP02101710_RS10980, ECMP02101710_RS11610, ECMP02101710_RS11605, WP_000048190.1, ECMP02101710_RS22505, WP_000645420.1, WP_071525045.1, WP_014640693.1, ECMP02101710_RS03545, WP_071524622.1, WP_071597133.1, WP_071524870.1, WP_071528521.1, ECMP02101710_RS11625, ECMP02101710_RS14365, WP_001409884.1, WP_000433621.1, ECMP02101710_RS22615, ECMP02101710_RS00980, WP_001005232.1, ECMP02101710_RS11450, ECMP02101710_RS17300, ECMP02101710_RS11630, WP_000211496.1, ECMP02101710_RS01985, WP_000144074.1, ECMP02101710_RS01980, ECMP02101710_RS01990, WP_001411949.1, ECMP02101710_RS08195, WP_000799956.1, ECMP02101710_RS04380, WP_001410637.1, WP_000706344.1, ECMP02101710_RS19495, ECMP02101710_RS03735, WP_001397176.1, WP_001428341.1, ECMP02101710_RS01430, WP_001694425.1